Polyprenyl Metabolism in an organism or community that the file does not name
Subsystem of JX_bin_6_pep (JianfengLiu1/Biohydrogen_GEMs_iMeta), a genome-scale metabolic model of an organism or community that the file does not name. It holds 3 reactions and 1 gene.
The model file names no subsystems; reactions are grouped by the subsystem or pathway that their identifiers have in BiGG, VMH, KEGG or MetaCyc, so a group may be only a fragment of its pathway.

1. Decaprenyl synthase, EC 2.5.1.91
   Farnesyl diphosphate + 7 Isopentenyl diphosphate => All trans Decaprenyl diphosphate + 7 Diphosphate  (cytosol)
   Genes: JX_bin_6_GM001335
   Rhea 27802, 27803; KEGG R09249; MetaNetX MNXR97778

2. Undecaprenyl-diphosphate synthase
   All trans Decaprenyl diphosphate + Isopentenyl diphosphate + H+ => Diphosphate + Undecaprenyl diphosphate  (cytosol)
   Genes: JX_bin_6_GM001335
   MetaNetX MNXR105052

3. IPDPUDCT
   Geranylgeranyl diphosphate + 7 Isopentenyl diphosphate + H+ => 7 Diphosphate + Undecaprenyl diphosphate  (cytosol)